Path2Models BMID000000141508: Reactions with no subsystem (part 2 of 4)
Organism: Thermoanaerobacterium thermosaccharolyticum (strain ATCC 7956 / DSM 571 / NCIB 9385 / NCA 3814)
578 reactions and 331 genes.

152. NADH:acceptor oxidoreductase, EC 1.6.99.3, 1.6.99.5
   H(+) + NADH(2-) + an oxidized electron acceptor <=> AH2 + NAD(+)  (intracellular)
   Genes: MetaCyc_GHGH_1156_MONOMER or MetaCyc_GHGH_545_MONOMER

153. MNXR62255_i
   2 H(+) + ascorbate + an oxidized electron acceptor <=> AH2 + Ascorbate radical  (intracellular)

154. AMP,sulfite:acceptor oxidoreductase (adenosine-5'-phosphosulfate-forming), EC 1.8.99.2
   2 H(+) + AMP + HSO(3)(-) + an oxidized electron acceptor <=> AH2 + adenosine 5'-phosphosulfate  (intracellular)
   Genes: MetaCyc_GHGH_1630_MONOMER

155. MNXR63676_i
   AH2 + benzoylsuccinyl-CoA <=> 2-carboxymethyl-3-hydroxyphenylpropionyl-CoA + an oxidized electron acceptor  (intracellular)
   Genes: MetaCyc_GHGH_1703_MONOMER

156. MNXR57496_i, EC 1.11.1.11
   H(+) + ascorbate + L-dehydroascorbate <=> 2 Ascorbate radical  (intracellular)

157. MNXR56782_i, EC 1.11.1.11
   2 H2O + 2 Ascorbate radical <=> 2 H(+) + 2 ascorbate + hydrogen peroxide  (intracellular)

158. MNXR22154_i, EC 1.11.1.11
   H(+) + 2 ascorbate + hydrogen peroxide <=> ascorbate + 2 H2O + L-dehydroascorbate  (intracellular)

159. MNXR22392_i
   H(+) + H2O + L-dehydroascorbate <=> dehydroascorbate (bicyclic form)  (intracellular)

160. MNXR22397_i
   3 H(+) + cyclic-2,3-O-oxalyl-L-threonate <=> dehydroascorbate (bicyclic form)  (intracellular)

161. MNXR22391_i
   H(+) + 2,3-diketogulonate <=> dehydroascorbate (bicyclic form)  (intracellular)

162. MNXR22393_i
   3 H(+) + L-threonate + oxalate(2-) <=> hydrogen peroxide + dehydroascorbate (bicyclic form)  (intracellular)

163. MNXR23378_i, EC 1.8.1.4
   H(+) + NADH(2-) + a [glycine-cleavage complex H protein] N6-lipoyl-L-lysine <=> a [glycine-cleavage complex H protein] N6-dihydrolipoyl-L-lysine + NAD(+)  (intracellular)
   Genes: MetaCyc_GHGH_2004_MONOMER

164. MNXR20390_i, EC 2.1.2.10
   a [glycine-cleavage complex H protein] N6-aminomethyldihydrolipoyl-L-lysine + (6S)-5,6,7,8-tetrahydrofolate <=> a [glycine-cleavage complex H protein] N6-dihydrolipoyl-L-lysine + NH4(+) + (6R)-5,10-methylenetetrahydrofolate  (intracellular)

165. R09093
   (6R)-5,10-methylenetetrahydrofolate + H2O <=> formaldehyde + (6S)-5,6,7,8-tetrahydrofolate  (intracellular)

166. MNXR62026_i, EC 2.1.2.9
   (6S)-5,6,7,8-tetrahydrofolate + N-formylmethionyl-tRNA(fMet) <=> 10-formyltetrahydrofolate(2-) + L-methionyl-tRNA(fMet)  (intracellular)
   Genes: MetaCyc_GHGH_1569_MONOMER

167. Cystathionine L-homocysteine-lyase (deaminating), EC 4.4.1.8
   H2O + cystathionine <=> homocysteine zwitterion + NH4(+) + pyruvate  (intracellular)
   Genes: TTHE_RS03630

168. MNXR2930_i, EC 2.1.1.10
   H(+) + 2 L-methionine zwitterion <=> S-methyl-L-methionine zwitterion + homocysteine zwitterion  (intracellular)
   Genes: MetaCyc_GHGH_884_MONOMER

169. MNXR37249_i, EC 3.5.4.8
   H2O + 4-aminoimidazole <=> 2 H(+) + NH4(+) + 4-imidazolone  (intracellular)

170. MNXR37275_i, EC 3.5.2.-
   H(+) + H2O + 4-imidazolone <=> N-formimidoylglycine zwitterion  (intracellular)

171. MNXR37222_i, EC 2.5.1.61
   4 H(+) + H2O + 4 porphobilinogen(1-) <=> 4 H(+) + 4 NH4(+) + hydroxymethylbilane  (intracellular)
   Genes: MetaCyc_GHGH_1645_MONOMER

172. Monocarboxylic acid amide amidohydrolase, EC 3.5.1.4
   H2O + monocarboxylic acid amide <=> H(+) + NH4(+) + fatty acid anion  (intracellular)
   Genes: MetaCyc_GHGH_2158_MONOMER

173. Acyl phosphate phosphohydrolase, EC 3.6.1.7
   H(+) + fatty acid anion + phosphate <=> acyl monophosphate + H2O  (intracellular)
   Genes: MetaCyc_GHGH_2084_MONOMER

174. MNXR24226_i
   H(+) + NH4(+) <=> NH4(+)  (intracellular)

175. MNXR62931_i, EC 1.4.3.19
   H(+) + 2-iminoacetate + H2O <=> NH4(+) + glyoxylate  (intracellular)

176. RXN-13990
   L-4-hydroxy-2-keto-glutarate: C5H4O6 <=> glyoxylate + pyruvate  (intracellular)
   Genes: MetaCyc_GHGH_2540_MONOMER or MetaCyc_GHGH_2557_MONOMER

177. MNXR61999_i, EC 1.1.2.3
   (S)-lactate + 2 ferricytochrome c <=> 2 a reduced c-type cytochrome + pyruvate  (intracellular)
   Genes: MetaCyc_GHGH_2486_MONOMER

178. MNXR61613_i, EC 2.7.3.9
   pyruvate + 3'-phospho-L-histidine <=> a [protein]-L-histidine + phosphoenolpyruvate  (intracellular)
   Genes: MetaCyc_GHGH_411_MONOMER

179. MNXR19579_i, EC 2.7.13.3
   H(+) + a protein N-phospho-L-histidine + ADP <=> ATP + a [protein]-L-histidine  (intracellular)
   Genes: MetaCyc_GHGH_1154_MONOMER

180. MNXR62005_i, EC 2.7.1.69
   3'-phospho-L-histidine + alpha-lactose <=> lactose 6-phosphate + a [protein]-L-histidine  (intracellular)
   Genes: MetaCyc_GHGH_669_MONOMER or MetaCyc_GHGH_685_MONOMER or MetaCyc_GHGH_1730_MONOMER or MetaCyc_GHGH_1781_MONOMER or MetaCyc_GHGH_1880_MONOMER or MetaCyc_GHGH_2164_MONOMER or MetaCyc_GHGH_2167_MONOMER or MetaCyc_GHGH_2422_MONOMER or MetaCyc_GHGH_2431_MONOMER or MetaCyc_GHGH_2624_MONOMER

181. MNXR61950_i, EC 2.7.1.69
   H2O + a [protein]-L-histidine + D-fructofuranose 1-phosphate(2-) <=> keto-D-fructose + 3'-phospho-L-histidine  (intracellular)
   Genes: MetaCyc_GHGH_669_MONOMER or MetaCyc_GHGH_685_MONOMER or MetaCyc_GHGH_1730_MONOMER or MetaCyc_GHGH_1781_MONOMER or MetaCyc_GHGH_1880_MONOMER or MetaCyc_GHGH_2164_MONOMER or MetaCyc_GHGH_2167_MONOMER or MetaCyc_GHGH_2422_MONOMER or MetaCyc_GHGH_2431_MONOMER or MetaCyc_GHGH_2624_MONOMER

182. MNXR61962_i, EC 5.3.1.5
   D-glucopyranose <=> keto-D-fructose  (intracellular)
   Genes: MetaCyc_GHGH_677_MONOMER or MetaCyc_GHGH_678_MONOMER or MetaCyc_GHGH_874_MONOMER or MetaCyc_GHGH_2467_MONOMER or MetaCyc_GHGH_2566_MONOMER

183. MNXR61610_i, EC 2.7.1.69
   sucrose + 3'-phospho-L-histidine <=> a [protein]-L-histidine + sugar phosphate  (intracellular)
   Genes: MetaCyc_GHGH_669_MONOMER or MetaCyc_GHGH_685_MONOMER or MetaCyc_GHGH_1730_MONOMER or MetaCyc_GHGH_1781_MONOMER or MetaCyc_GHGH_1880_MONOMER or MetaCyc_GHGH_2164_MONOMER or MetaCyc_GHGH_2167_MONOMER or MetaCyc_GHGH_2422_MONOMER or MetaCyc_GHGH_2431_MONOMER or MetaCyc_GHGH_2624_MONOMER

184. MNXR6776_i, EC 4.1.1.31
   oxaloacetate + phosphate <=> bicarbonate + phosphoenolpyruvate  (intracellular)

185. MNXR62331_i, EC 1.2.1.27
   H(+) + NADH(2-) + bicarbonate + propanoyl-CoA <=> CoA + H2O + NAD(+) + (S)-methylmalonate semialdehyde  (intracellular)

186. RXN-14056
   (R)-methylmalonate-semialdehyde <=> (S)-methylmalonate semialdehyde  (intracellular)

187. MNXR61473_i, EC 1.8.1.4
   H(+) + NADH(2-) + a [lipoyl-carrier protein] N6-lipoyl-L-lysine <=> a [lipoyl-carrier protein] N6-dihydrolipoyl-L-lysine + NAD(+)  (intracellular)
   Genes: MetaCyc_GHGH_2004_MONOMER

188. Dihydrolipoamide:NAD+ oxidoreductase, EC 1.8.1.4
   H(+) + NADH(2-) + lipoamide <=> (R)-dihydrolipoamide + NAD(+)  (intracellular)
   Genes: MetaCyc_GHGH_2004_MONOMER

189. MNXR37188_i, EC 1.1.1.57
   H(+) + NADH(2-) + keto-D-fructuronate <=> D-mannonate + NAD(+)  (intracellular)
   Genes: MetaCyc_GHGH_2461_MONOMER

190. MNXR62675_i, EC 1.2.1.-
   H(+) + NADH(2-) + propanoyl-CoA <=> CoA + NAD(+) + propanal  (intracellular)
   Genes: MetaCyc_GHGH_2720_MONOMER

191. MNXR23954_i, EC 1.3.1.9
   H(+) + NADH(2-) + a trans hexadecenoyl-[acp] <=> a palmitoyl-[acp] + NAD(+)  (intracellular)

192. MNXR37887_i, EC 3.1.2.14
   H2O + a palmitoyl-[acp] <=> H(+) + palmitate + holo-[acyl-carrier protein]  (intracellular)

193. MNXR64018_i, EC 2.3.1.41
   a cis-delta19-C38:1-[acp] + a malonyl-[acp] <=> a cis-delta21-3-oxo-C40:1-[acp] + CO(2) + holo-[acyl-carrier protein]  (intracellular)
   Genes: MetaCyc_GHGH_1534_MONOMER

194. MNXR37883_i, EC 2.3.1.41
   CO(2) + a 3-oxo-dodecanoyl-[acp] + holo-[acyl-carrier protein] <=> a decanoyl-[acp] + a malonyl-[acp]  (intracellular)
   Genes: MetaCyc_GHGH_1534_MONOMER

195. MNXR63795_i, EC 2.3.1.41
   H(+) + a decanoyl-[acp] + malonyl-CoA <=> CoA + CO(2) + a 3-oxo-dodecanoyl-[acp]  (intracellular)
   Genes: MetaCyc_GHGH_1534_MONOMER

196. MNXR23874_i, EC 1.1.1.100
   H(+) + NADPH + a 3-oxo-dodecanoyl-[acp] <=> a (R)-3-hydroxydodecanoyl-[acp] + NADP(+)  (intracellular)
   Genes: MetaCyc_GHGH_1536_MONOMER

197. MNXR23875_i, EC 4.2.1.59
   H2O + a trans dodec-2-enoyl-[acp] <=> a (R)-3-hydroxydodecanoyl-[acp]  (intracellular)

198. MNXR64086_i, EC 1.1.1.100
   H(+) + a cis-delta17-3-oxo-C36:1-[acp] + NADPH <=> a cis-delta17-3-hydroxyC36:1-[acp] + NADP(+)  (intracellular)
   Genes: MetaCyc_GHGH_1536_MONOMER

199. MNXR62733_i, EC 1.1.1.100
   H(+) + NADPH + 3-oxo-eicosatrienoyl-CoA <=> NADP(+) + 3-hydroxy-eicosatrienoyl-CoA  (intracellular)
   Genes: MetaCyc_GHGH_1536_MONOMER

200. MNXR23861_i, EC 1.1.1.100
   H(+) + NADPH + an acetoacetyl-[acp] <=> NADP(+) + a (R)-3-hydroxybutanoyl-[acp]  (intracellular)
   Genes: MetaCyc_GHGH_1536_MONOMER

201. MNXR20006_i, EC 4.2.1.59
   H2O + a crotonyl-[acp] <=> a (R)-3-hydroxybutanoyl-[acp]  (intracellular)

202. MNXR64075_i, EC 1.1.1.100
   H(+) + a cis,cis-delta11,23-3-oxo-C42:2-[acp] + NADPH <=> a cis,cis-delta11,23-3-hydroxyC42:2-[acp] + NADP(+)  (intracellular)
   Genes: MetaCyc_GHGH_1536_MONOMER

203. MNXR64058_i, EC 1.1.1.100
   H(+) + a cis,cis-delta5,17-3-oxo-C36:2-[acp] + NADPH <=> a cis,cis-delta5,17-3-hydroxyC36:2[acp] + NADP(+)  (intracellular)
   Genes: MetaCyc_GHGH_1536_MONOMER

204. MNXR64025_i, EC 1.1.1.100
   H(+) + a cis,cis-delta17,35-3-oxo-C54:2-[acp] + NADPH <=> a cis,cis-delta17,35-3-hydroxyC54:2-[acp] + NADP(+)  (intracellular)
   Genes: MetaCyc_GHGH_1536_MONOMER

205. MNXR23871_i, EC 1.1.1.100
   H(+) + NADPH + a 3-oxo-decanoyl-[acp] <=> NADP(+) + an (R)-3-hydroxydecanoyl-[acp]  (intracellular)
   Genes: MetaCyc_GHGH_1536_MONOMER

206. MNXR20342_i, EC 4.2.1.59
   H2O + a trans-Δ2-decenoyl-[acp] <=> an (R)-3-hydroxydecanoyl-[acp]  (intracellular)

207. MNXR64037_i, EC 1.1.1.100
   H(+) + a cis,cis-delta9,21-3-oxo-C40:2-[acp] + NADPH <=> a cis,cis-delta9,21-3-hydroxyC40:2-[acp] + NADP(+)  (intracellular)
   Genes: MetaCyc_GHGH_1536_MONOMER

208. MNXR23868_i, EC 1.1.1.100
   H(+) + NADPH + a 3-oxo-octanoyl-[acp] <=> a (R)-3-hydroxyoctanoyl-[acp] + NADP(+)  (intracellular)
   Genes: MetaCyc_GHGH_1536_MONOMER

209. MNXR20007_i, EC 4.2.1.59
   H2O + a trans oct-2-enoyl-[acp] <=> a (R)-3-hydroxyoctanoyl-[acp]  (intracellular)

210. MNXR64011_i, EC 1.1.1.100
   H(+) + a cis,cis-delta13,31-3-oxo-C50:2-[acp] + NADPH <=> a cis,cis-delta13,31-3-hydroxy C50:2-[acp] + NADP(+)  (intracellular)
   Genes: MetaCyc_GHGH_1536_MONOMER

211. MNXR24130_i, EC 1.1.1.100
   H(+) + a 3-oxo-cis-Δ5-dodecenoyl-[acp] + NADPH <=> a 3R-hydroxy cis Δ5-dodecenoyl-[acp] + NADP(+)  (intracellular)
   Genes: MetaCyc_GHGH_1536_MONOMER

212. MNXR24131_i, EC 4.2.1.59
   a trans-Δ3-cis-Δ5-dodecenoyl-[acp] + H2O <=> a 3R-hydroxy cis Δ5-dodecenoyl-[acp]  (intracellular)
   Genes: MetaCyc_GHGH_2580_MONOMER

213. MNXR23878_i, EC 1.1.1.100
   H(+) + NADPH + a 3-oxo-myristoyl-[acp] <=> NADP(+) + an (3R)-3-hydroxymyristoyl-[acp]  (intracellular)
   Genes: MetaCyc_GHGH_1536_MONOMER

214. MNXR23879_i, EC 4.2.1.59
   H2O + a trans tetradec-2-enoyl-[acp] <=> an (3R)-3-hydroxymyristoyl-[acp]  (intracellular)

215. MNXR64052_i, EC 1.1.1.100
   H(+) + a cis-delta7-3-oxo-C26:1-[acp] + NADPH <=> a cis-delta7-3-hydroxyC26:1-[acp] + NADP(+)  (intracellular)
   Genes: MetaCyc_GHGH_1536_MONOMER

216. MNXR64073_i, EC 1.1.1.100
   H(+) + a cis,cis-delta9,27-3-oxo-C46:2-[acp] + NADPH <=> a cis,cis-delta9,27-3-hydroxyC46:2-[acp] + NADP(+)  (intracellular)
   Genes: MetaCyc_GHGH_1536_MONOMER

217. MNXR64065_i, EC 1.1.1.100
   H(+) + a cis,cis-delta15,27-3-oxo-C46:2-[acp] + NADPH <=> a cis,cis-delta15,27-3-hydroxyC46:2-[acp] + NADP(+)  (intracellular)
   Genes: MetaCyc_GHGH_1536_MONOMER

218. MNXR64059_i, EC 1.1.1.100
   H(+) + a cis,cis-delta19,37-3-oxo-C56:2-[acp] + NADPH <=> a cis,cis-delta19,37-3-hydroxy-C56:2-[acp] + NADP(+)  (intracellular)
   Genes: MetaCyc_GHGH_1536_MONOMER

219. MNXR64051_i, EC 1.1.1.100
   H(+) + a cis-delta15-3-oxo-C34:1-[acp] + NADPH <=> a cis-delta15-3-hydroxyC34:1-[acp] + NADP(+)  (intracellular)
   Genes: MetaCyc_GHGH_1536_MONOMER

220. MNXR64039_i, EC 1.1.1.100
   H(+) + a cis-delta13-3-oxo-C32:1-[acp] + NADPH <=> a cis-delta13-3-hydroxyC32:1-[acp] + NADP(+)  (intracellular)
   Genes: MetaCyc_GHGH_1536_MONOMER

221. MNXR23888_i, EC 1.1.1.100
   H(+) + a 3-oxo-petroslinoyl-[acp] + NADPH <=> a (R)-3-hydroxypetroselinoyl-[acp] + NADP(+)  (intracellular)
   Genes: MetaCyc_GHGH_1536_MONOMER

222. MNXR23889_i, EC 4.2.1.-
   a petrosel-2-enoyl-[acp] + H2O <=> a (R)-3-hydroxypetroselinoyl-[acp]  (intracellular)

223. MNXR19616_i, EC 1.1.1.100
   H(+) + NADPH + a 3-oxoacyl-[acp] <=> NADP(+) + a (3R)-3-hydroxyacyl-[acyl-carrier protein]  (intracellular)
   Genes: MetaCyc_GHGH_1536_MONOMER

224. MNXR19611_i, EC 4.2.1.59
   H2O + a trans-2-enoyl-[acyl-carrier protein] <=> a (3R)-3-hydroxyacyl-[acyl-carrier protein]  (intracellular)
   Genes: MetaCyc_GHGH_2580_MONOMER

225. MNXR21506_i, EC 1.1.1.100
   H(+) + a 3-oxo-glutaryl-[acp] methyl ester + NADPH <=> a 3R-hydroxyglutaryl-[acp] methyl ester + NADP(+)  (intracellular)

226. MNXR62989_i, EC 1.1.1.100
   H(+) + NADPH + 3-oxo-docosapentaenoyl-CoA <=> NADP(+) + 3-hydroxy-docosapentaenoyl-CoA  (intracellular)
   Genes: MetaCyc_GHGH_1536_MONOMER

227. MNXR3146_i, EC 1.1.1.86
   H(+) + (S)-2-hydroxy-2-ethyl-3-oxobutanoate + NADPH <=> (2R,3R)-2,3-dihydroxy-3-methylpentanoate + NADP(+)  (intracellular)
   Genes: MetaCyc_GHGH_13_MONOMER

228. RXN-14014
   (S)-2,3,4,5-tetrahydrodipicolinate(2-) + NADP(+) + H2O <=> (4S)-4-hydroxy-2,3,4,5-tetrahydro-(2S)-dipicolinate + NADPH + H(+)  (intracellular)
   Genes: MetaCyc_GHGH_1095_MONOMER

229. MNXR32099_i, EC 1.3.1.54
   H(+) + NADPH + precorrin-6A <=> NADP(+) + precorrin-6B  (intracellular)
   Genes: MetaCyc_GHGH_1887_MONOMER

230. MNXR62701_i
   H(+) + NADPH + selenodiglutathione(2-) <=> H(+) + NADP(+) + glutathione + glutathioselenol(1-)  (intracellular)

231. MNXR62703_i
   H(+) + NADPH + glutathioselenol(1-) <=> NADP(+) + glutathione + hydrogen selenide  (intracellular)

232. MNXR23095_i
   glutathione + intracellular S0 <=> S-sulfanylglutathionate(1-)  (intracellular)

233. MNXR37333_i
   2 H(+) + 2 S-sulfanylglutathionate(1-) <=> bisorganyltrisulfane + hydrogen sulfide  (intracellular)

234. MNXR37478_i
   a DsrC protein with an intramolecular disulfide bond + hydrogen sulfide <=> [DsrC] persulfide  (intracellular)

235. MNXR21811_i, EC 1.8.99.1
   3 H2O + [DsrC] persulfide <=> HSO(3)(-) + a DsrC protein with an intramolecular disulfide bond  (intracellular)
   Genes: MetaCyc_GHGH_160_MONOMER or MetaCyc_GHGH_161_MONOMER or MetaCyc_GHGH_162_MONOMER or MetaCyc_GHGH_1001_MONOMER or MetaCyc_GHGH_1002_MONOMER or MetaCyc_GHGH_1003_MONOMER

236. MNXR21792_i
   a DsrC protein with an intramolecular disulfide bond <=> a DsrC sulfur carrier protein  (intracellular)

237. MNXR21790_i, EC 1.8.99.1
   3 H2O + [DsrC] persulfide <=> HSO(3)(-) + a DsrC sulfur carrier protein  (intracellular)
   Genes: MetaCyc_GHGH_160_MONOMER or MetaCyc_GHGH_161_MONOMER or MetaCyc_GHGH_162_MONOMER or MetaCyc_GHGH_1001_MONOMER or MetaCyc_GHGH_1002_MONOMER or MetaCyc_GHGH_1003_MONOMER

238. MNXR21810_i
   a DsrEFH complex + [DsrC] persulfide <=> [DsrEFH complex] persulfide + a DsrC sulfur carrier protein  (intracellular)

239. MNXR37480_i
   a DsrEFH complex + a perthiol <=> [DsrEFH complex] persulfide + holo-[acyl-carrier protein]  (intracellular)

240. MNXR61508_i, EC 2.3.1.41
   CO(2) + a 3-oxoacyl-[acp] + holo-[acyl-carrier protein] <=> a malonyl-[acp] + acyl-[acyl-carrier protein]  (intracellular)
   Genes: MetaCyc_GHGH_1534_MONOMER

241. MNXR37882_i, EC 2.3.1.41
   CO(2) + a 3-oxo-decanoyl-[acp] + holo-[acyl-carrier protein] <=> an octanoyl-[acp] + a malonyl-[acp]  (intracellular)

242. MNXR63794_i, EC 2.3.1.41
   H(+) + an octanoyl-[acp] + malonyl-CoA <=> CoA + CO(2) + a 3-oxo-decanoyl-[acp]  (intracellular)
   Genes: MetaCyc_GHGH_1534_MONOMER

243. MNXR37881_i, EC 2.3.1.41
   CO(2) + a 3-oxo-octanoyl-[acp] + holo-[acyl-carrier protein] <=> a malonyl-[acp] + a hexanoyl-[acp]  (intracellular)

244. MNXR37884_i, EC 2.3.1.41
   CO(2) + a 3-oxo-myristoyl-[acp] + holo-[acyl-carrier protein] <=> a dodecanoyl-[acp] + a malonyl-[acp]  (intracellular)

245. MNXR64038_i, EC 2.3.1.41
   a cis-docos-3-enoyl-[acp] + a malonyl-[acp] <=> a cis-delta5-3-oxo-C24:1-[acp] + CO(2) + holo-[acyl-carrier protein]  (intracellular)

246. MNXR64047_i, EC 2.3.1.41
   a cis-delta13-C32:1-[acp] + a malonyl-[acp] <=> a cis-delta15-3-oxo-C34:1-[acp] + CO(2) + holo-[acyl-carrier protein]  (intracellular)

247. MNXR64034_i, EC 2.3.1.41
   a cis-delta11-C30:1-[acp] + a malonyl-[acp] <=> a cis-delta13-3-oxo-C32:1-[acp] + CO(2) + holo-[acyl-carrier protein]  (intracellular)

248. MNXR37885_i, EC 2.3.1.41
   CO(2) + a 3-oxo-palmitoyl-[acp] + holo-[acyl-carrier protein] <=> a myristoyl-[acp] + a malonyl-[acp]  (intracellular)

249. MNXR63797_i, EC 2.3.1.41
   H(+) + a myristoyl-[acp] + malonyl-CoA <=> CoA + CO(2) + a 3-oxo-palmitoyl-[acp]  (intracellular)
   Genes: MetaCyc_GHGH_1534_MONOMER

250. MNXR63796_i, EC 2.3.1.41
   H(+) + a dodecanoyl-[acp] + malonyl-CoA <=> CoA + CO(2) + a 3-oxo-myristoyl-[acp]  (intracellular)
   Genes: MetaCyc_GHGH_1534_MONOMER

251. MNXR63793_i, EC 2.3.1.41
   H(+) + a hexanoyl-[acp] + malonyl-CoA <=> CoA + CO(2) + a 3-oxo-octanoyl-[acp]  (intracellular)
   Genes: MetaCyc_GHGH_1534_MONOMER

252. MNXR64045_i, EC 2.3.1.41
   a cis-delta5-C24:1-[acp] + a malonyl-[acp] <=> a cis-delta7-3-oxo-C26:1-[acp] + CO(2) + holo-[acyl-carrier protein]  (intracellular)

253. MNXR64020_i, EC 2.3.1.41
   a cis-delta11-3-oxo-C30:1-[acp] + CO(2) + holo-[acyl-carrier protein] <=> a cis-delta9-C28:1-[acp] + a malonyl-[acp]  (intracellular)

254. MNXR64009_i, EC 2.3.1.41
   a cis-delta17-C36:1-[acp] + a malonyl-[acp] <=> a cis-delta19-3-oxo-C38:1-[acp] + CO(2) + holo-[acyl-carrier protein]  (intracellular)

255. MNXR64084_i, EC 2.3.1.41
   a cis-delta15-C34:1-[acp] + a malonyl-[acp] <=> a cis-delta17-3-oxo-C36:1-[acp] + CO(2) + holo-[acyl-carrier protein]  (intracellular)

256. MNXR37413_i, EC 2.3.1.41
   a 3-oxo-pimelyl-[acp] methyl ester + CO(2) + holo-[acyl-carrier protein] <=> a glutaryl-[acp] methyl ester + a malonyl-[acp]  (intracellular)

257. MNXR37931_i
   a cis-Δ3-decenoyl-[acp] + a malonyl-[acp] <=> a 3-oxo-cis-Δ5-dodecenoyl-[acp] + CO(2) + holo-[acyl-carrier protein]  (intracellular)
   Genes: MetaCyc_GHGH_1534_MONOMER

258. MNXR37790_i
   a 3-oxo-petroslinoyl-[acp] + CO(2) + holo-[acyl-carrier protein] <=> a Δ4-hexadecenoyl-[acp] + a malonyl-[acp]  (intracellular)

259. MNXR36778_i, EC 2.3.1.179
   a 3-oxo-cis-vaccenoyl-[acp] + CO(2) + holo-[acyl-carrier protein] <=> a palmitoleoyl-[acp] + a malonyl-[acp]  (intracellular)

260. MNXR37479_i
   intracellular S0 + holo-[acyl-carrier protein] <=> a perthiol + intracellular S0  (intracellular)

261. R09094
   H(+) + formate <=> CO(2) + H2  (intracellular)
   Genes: MetaCyc_GHGH_133_MONOMER

262. MNXR63219_i
   H(+) + a 2(R)-hydroperoxy fatty acid <=> CO(2) + H2O + fatty aldehyde  (intracellular)

263. MNXR20389_i, EC 1.4.4.2
   glycine + a [glycine-cleavage complex H protein] N6-lipoyl-L-lysine <=> a [glycine-cleavage complex H protein] N6-aminomethyldihydrolipoyl-L-lysine + CO(2)  (intracellular)
   Genes: MetaCyc_GHGH_2001_MONOMER

264. MNXR62640_i, EC 2.5.1.3
   2 H(+) + 2-Methyl-4-amino-5-hydroxymethylpyrimidine diphosphate + 2-(2-carboxy-4-methylthiazol-5-yl)ethyl phosphate <=> diphosphate(3-) + CO(2) + thiamine(1+) monophosphate(2-)  (intracellular)
   Genes: MetaCyc_GHGH_1922_MONOMER

265. 3-methyl-2-oxobutanoate:NAD+ oxidoreductase (CoA-mehtylpropanoylating), EC 1.2.1.25
   CoA + 3-methyl-2-oxobutanoate + NAD(+) <=> NADH(2-) + CO(2) + isobutyryl-CoA  (intracellular)

266. MNXR20554_i, EC 1.2.4.4
   (S)-3-methyl-2-oxovalerate + an [apo BCAA dehydrogenase E2 protein] N6-lipoyl-L-lysine <=> [lipoamide acyltransferase] N6-S-[2-methylbutanoyl]dihydrolipoyl-L-lysine + CO(2)  (intracellular)

267. MNXR37192_i, EC 2.3.1.168
   2-methylbutanoyl-CoA + an [apo BCAA dehydrogenase E2 protein] N6-dihydrolipoyl-L-lysine <=> [lipoamide acyltransferase] N6-S-[2-methylbutanoyl]dihydrolipoyl-L-lysine + CoA  (intracellular)

268. (S)-3-methyl-2-oxopentanoate:NAD+ 2-oxidoreductase (CoA-methylbutanoylating), EC 1.2.1.-, 1.2.1.25
   CoA + (S)-3-methyl-2-oxovalerate + NAD(+) <=> NADH(2-) + CO(2) + 2-methylbutanoyl-CoA  (intracellular)
   Genes: MetaCyc_GHGH_2004_MONOMER

269. MNXR36760_i, EC 1.3.8.5
   an oxidized electron-transfer flavoprotein + 2-methylbutanoyl-CoA <=> a reduced electron-transfer flavoprotein + 2-methylbut-2-enoyl-CoA  (intracellular)

270. MNXR20413_i, EC 1.3.8.-
   an oxidized electron-transfer flavoprotein + glutaryl-CoA(5-) <=> a reduced electron-transfer flavoprotein + trans-glutaconyl-CoA  (intracellular)

271. MNXR20180_i, EC 1.3.8.1
   crotonoyl-CoA(4-) + a reduced electron-transfer flavoprotein <=> an oxidized electron-transfer flavoprotein + butanoyl-CoA  (intracellular)

272. MNXR64201_i, EC 4.2.1.17
   H2O + 2-methylbut-2-enoyl-CoA <=> 2-methyl-3-hydroxybutyryl-CoA  (intracellular)
   Genes: MetaCyc_GHGH_1707_MONOMER

273. MNXR61443_i, EC 1.1.1.178
   H(+) + NADH(2-) + 2-methylacetoacetyl-CoA(4-) <=> 2-methyl-3-hydroxybutyryl-CoA + NAD(+)  (intracellular)
   Genes: MetaCyc_GHGH_1536_MONOMER

274. MNXR23953_i, EC 1.3.1.9
   H(+) + NADH(2-) + a trans tetradec-2-enoyl-[acp] <=> a myristoyl-[acp] + NAD(+)  (intracellular)

275. MNXR23952_i, EC 1.3.1.9
   H(+) + NADH(2-) + a trans dodec-2-enoyl-[acp] <=> a dodecanoyl-[acp] + NAD(+)  (intracellular)

276. MNXR23951_i, EC 1.3.1.9
   H(+) + NADH(2-) + a trans-Δ2-decenoyl-[acp] <=> a decanoyl-[acp] + NAD(+)  (intracellular)

277. MNXR23950_i, EC 1.3.1.9
   H(+) + NADH(2-) + a trans oct-2-enoyl-[acp] <=> an octanoyl-[acp] + NAD(+)  (intracellular)

278. MNXR23949_i, EC 1.3.1.9
   H(+) + NADH(2-) + a trans hex-2-enoyl-[acp] <=> a hexanoyl-[acp] + NAD(+)  (intracellular)

279. MNXR23948_i, EC 1.3.1.9
   H(+) + NADH(2-) + a crotonyl-[acp] <=> a butyryl-[acp] + NAD(+)  (intracellular)

280. MNXR62045_i, EC 1.6.5.3
   5 H(+) + NADH(2-) + L-glutamine residue <=> 4 H(+) + an ubiquinol + NAD(+)  (intracellular)
   Genes: MetaCyc_GHGH_134_MONOMER or MetaCyc_GHGH_135_MONOMER or MetaCyc_GHGH_1153_MONOMER

281. MNXR63948_i, EC 1.3.5.2, 1.3.99.11
   (S)-dihydroorotate + L-glutamine residue <=> an ubiquinol + orotate  (intracellular)
   Genes: MetaCyc_GHGH_1585_MONOMER

282. MNXR63900_i, EC 1.1.5.3
   L-glutamine residue + sn-glycerol 3-phosphate(2-) <=> an ubiquinol + glycerone phosphate  (intracellular)

283. Phosphoenolpyruvate:glycerone phosphotransferase, EC 2.7.1.121
   pyruvate + glycerone phosphate <=> glycerone + phosphoenolpyruvate  (intracellular)
   Genes: MetaCyc_GHGH_626_MONOMER

284. fluoroacetaldehyde:NAD+ oxidoreductase, EC 1.2.1.69
   H2O + fluoroacetaldehyde + NAD(+) <=> 2 H(+) + NADH(2-) + fluoroacetate  (intracellular)

285. MNXR22349_i
   NADH(2-) + H2O <=> (6R)-6beta-hydroxy-1,4,5,6-tetrahydronicotinamide adenine dinucleotide  (intracellular)

286. MNXR22348_i
   NADH(2-) + H2O <=> (6S)-6beta-hydroxy-1,4,5,6-tetrahydronicotinamide adenine dinucleotide  (intracellular)

287. MNXR11142_i, EC 1.21.4.-, 1.21.4.1
   H(+) + NADH(2-) + D-proline zwitterion <=> 5-aminopentanoate + NAD(+)  (intracellular)
   Genes: MetaCyc_GHGH_683_MONOMER

288. RXN0-7024
   (-)-ureidoglycolate + NAD(+) <=> oxalurate + NADH(2-) + H(+)  (intracellular)

289. MNXR4977_i, EC 1.1.1.58
   H(+) + NADH(2-) + D-tagaturonate <=> D-altronate + NAD(+)  (intracellular)
   Genes: MetaCyc_GHGH_2470_MONOMER

290. MNXR22324_i, EC 1.1.1.35
   H(+) + NADH(2-) + 3,22-dioxochol-4-en-24-oyl-CoA <=> NAD(+) + 22-hydroxy-3-oxochol-4-en-24-oyl-CoA  (intracellular)
   Genes: MetaCyc_GHGH_1703_MONOMER

291. MNXR62429_i, EC 1.1.1.35
   H(+) + NADH(2-) + acetoacetyl-CoA <=> (S)-3-hydroxybutanoyl-CoA(4-) + NAD(+)  (intracellular)
   Genes: MetaCyc_GHGH_1703_MONOMER

292. MNXR21331_i, EC 1.1.1.35
   H(+) + NADH(2-) + 4-hydroxybenzoyl-acetyl-CoA <=> 3-(4-hydroxyphenyl)-3-hydroxy-propionyl-CoA + NAD(+)  (intracellular)
   Genes: MetaCyc_GHGH_1703_MONOMER

293. MNXR21330_i, EC 4.2.1.17
   H2O + 4-coumaroyl-CoA <=> 3-(4-hydroxyphenyl)-3-hydroxy-propionyl-CoA  (intracellular)
   Genes: MetaCyc_GHGH_1707_MONOMER

294. MNXR62629_i, EC 1.1.1.35
   H(+) + NADH(2-) + 3-oxohexanoyl-CoA <=> (S)-3-hydroxyhexanoyl-CoA + NAD(+)  (intracellular)
   Genes: MetaCyc_GHGH_1703_MONOMER

295. MNXR62610_i, EC 1.1.1.35
   H(+) + NADH(2-) + 3-oxodecanoyl-CoA <=> (S)-3-hydroxydecanoyl-CoA + NAD(+)  (intracellular)
   Genes: MetaCyc_GHGH_1703_MONOMER

296. MNXR22345_i, EC 1.1.1.35
   H(+) + NADH(2-) + 3-[(3aS,4S,5R,7aS)-5-hydroxy-7a-methyl-1-oxo-octahydro-1H-inden-4-yl]-3-oxopropanoyl-CoA <=> NAD(+) + 3-[(3aS,4S,5R,7aS)-5-hydroxy-7a-methyl-1-oxo-octahydro-1H-inden-4-yl]-3-hydroxypropanoyl-CoA  (intracellular)
   Genes: MetaCyc_GHGH_1703_MONOMER

297. MNXR22344_i, EC 4.2.1.-
   H2O + (2E)-3-[(3aS,4S,5R,7aS)-5-hydroxy-7a-methyl-1-oxo-octahydro-1H-inden-4-yl]prop-2-enoyl-CoA <=> 3-[(3aS,4S,5R,7aS)-5-hydroxy-7a-methyl-1-oxo-octahydro-1H-inden-4-yl]-3-hydroxypropanoyl-CoA  (intracellular)

298. RXN-13872
   NAD(+) <=> cyclic ADP-ribose: C15H20N5O13P2 + nicotinamide  (intracellular)

299. RXN-13873
   cyclic ADP-ribose: C15H20N5O13P2 + H2O <=> ADP-D-ribose + H(+)  (intracellular)

300. MNXR19817_i, EC 3.2.2.24
   ADP-D-ribosyl-(dinitrogen reductase) <=> a dinitrogen reductase + ADP-D-ribose  (intracellular)
   Genes: MetaCyc_GHGH_536_MONOMER

301. MNXR22320_i, EC 1.1.1.35
   H(+) + NADH(2-) + 3,24-dioxocholest-4-en-26-oyl-CoA <=> NAD(+) + 24-hydroxy-3-oxocholest-4-en-26-oyl-CoA  (intracellular)
   Genes: MetaCyc_GHGH_1703_MONOMER

302. MNXR55115_i, EC 3.5.1.6
   H(+) + H(+) + 3-ureido-isobutyrate + H2O <=> CO(2) + NH4(+) + (R)-3-aminoisobutyric acid zwitterion  (intracellular)

303. MNXR21402_i
   N-acetylmuramoyl-L-alanyl-D-isoglutaminyl-N-(β-D-asparatyl)-L-lysyl-D-alanine-diphosphoundecaprenyl-N-acetylglucosamine + NH4(+) <=> N-acetylmuramoyl-L-alanyl-D-isoglutaminyl-N-(β-D-asparaginyl)-L-lysyl-D-alanine-diphosphoundecaprenyl-N-acetylglucosamine + H2O  (intracellular)

304. MNXR62355_i, EC 2.4.1.129
   H(+) + a peptidoglycan dimer (tetrapeptide) + Undecaprenyl diphosphate <=> 2 N-acetylmuramoyl-L-alanyl-D-isoglutaminyl-N-(β-D-asparaginyl)-L-lysyl-D-alanine-diphosphoundecaprenyl-N-acetylglucosamine  (intracellular)
   Genes: MetaCyc_GHGH_665_MONOMER or MetaCyc_GHGH_738_MONOMER or MetaCyc_GHGH_1819_MONOMER or MetaCyc_GHGH_2441_MONOMER

305. MNXR21404_i
   H(+) + N-acetylmuramoyl-L-alanyl-D-glutamyl-L-lysyl-D-alanine-diphosphoundecaprenyl-N-acetylglucosamine + NH4(+) <=> H(+) + N-acetylmuramoyl-L-alanyl-D-isoglutaminyl-L-lysyl-D-alanyl-diphosphoundecaprenyl-N-acetylglucosamine + H2O  (intracellular)

306. MNXR21403_i, EC 6.3.1.12
   H(+) + N-acetylmuramoyl-L-alanyl-D-isoglutaminyl-N-(β-D-asparatyl)-L-lysyl-D-alanine-diphosphoundecaprenyl-N-acetylglucosamine + ADP + phosphate <=> N-acetylmuramoyl-L-alanyl-D-isoglutaminyl-L-lysyl-D-alanyl-diphosphoundecaprenyl-N-acetylglucosamine + ATP + D-aspartate(1-)  (intracellular)

307. MNXR61515_i, EC 2.3.2.13
   an alkylamine + a [protein]-L-glutamine <=> NH4(+) + a protein-N5-alkylglutamine  (intracellular)
   Genes: MetaCyc_GHGH_514_MONOMER